One subsystem of Generated by homology with MetaCyc database (JunGeng/Microbiota-D3), a genome-scale metabolic model of an organism or community that the file does not name: 3 reactions and 3 genes.

reaction | equation | compartment | EC | gene rule | PMID
glycerol-3-phosphate dehydrogenase | glycerone phosphate + NADH-P-OR-NOP + H+ -> sn-glycerol 3-phosphate + NAD(P)+ | system | 1.1.1.94 | WP_003527653.1 | -
phosphatidate cytidylyltransferase;CTP:phosphatidate cytidyltransferase;CDP-diacylglycerol synthase | CTP + 1-acyl-2-hexadecenoyl-sn-glycero-3-phosphate + H+ -> CDP-DAG + diphosphate | system | 2.7.7.41 | WP_003532512.1 | -
phosphate acyltransferase | Acyl-[acyl-carrier protein] + phosphate <-> Acyl carrier protein + Acyl-Phosphates | system | - | WP_003533079.1 | -

Subsystem: CDP-diacylglycerol biosynthesis III